DSM27147_S345.asm1 (Gibbons-Lab/2023_cdiff_venturelli): Fatty Acid Metabolism
Organism: an organism or community that the file does not name
3 reactions and 1 gene.
The model file names no subsystems; reactions are grouped by the subsystem or pathway that their identifiers have in BiGG, VMH, KEGG or MetaCyc, so a group may be only a fragment of its pathway.

reaction | equation | compartment | EC | gene rule | PMID
2 4 dienoyl CoA reductase | 2 trans 4 cis decadienoyl CoA + H+ + NADPH → Trans-Dec-2-enoyl-CoA + NADP+ | cytosol | - | DSM27147_S345_k141_159_11 | -
Fatty acid oxidation (n-C16:0) | ATP + 8 CoA + 7 FAD + 7 H2O + Hexadecanoate (n-C16:0) + 7 NAD+ → 8 Acetyl-CoA + AMP + 7 FADH2 + 7 H+ + 7 NADH + Diphosphate | cytosol | - | - | -
Fatty acid synthase  n C181 | 4 H+ + Hexadecanoate (n-C16:0) + Malonyl CoA + 3 NADPH + O2 → CO2 + CoA + 3 H2O + 3 NADP+ + Octadecenoate (n-C18:1) | cytosol | - | - | -